One subsystem of Path2Models BMID000000141293, a genome-scale metabolic model of Ureaplasma parvum serovar 3 (strain ATCC 700970): 3 reactions and 1 gene.
The model assigns no subsystems; reactions are grouped by the KEGG pathway of their KEGG reaction, so a group may be only a fragment of its pathway. Arrows are two-way because the pipeline did not curate directions.

reaction | equation | compartment | EC | gene rule | PMID
L-aspartate:ammonia ligase (AMP-forming) | H(+) + diphosphate(3-) + AMP + L-asparagine zwitterion <=> NH4(+) + ATP + L-aspartate(1-) | intracellular | 6.3.1.1, 6.3.5.4 | UU363 | -
L-Asparagine amidohydrolase | NH4(+) + L-aspartate(1-) <=> L-asparagine zwitterion + H2O | intracellular | 3.5.1.1, 3.5.1.38, 3.5.5.4 | UU363 | -
L-aspartate:L-glutamine amido-ligase (AMP-forming) | H2O + ATP + L-glutamine zwitterion + L-aspartate(1-) <=> H(+) + diphosphate(3-) + AMP + L-asparagine zwitterion + L-glutamate | intracellular | 6.3.5.4 | UU363 | -

Subsystem: Alanine, aspartate and glutamate metabolism